One subsystem of 1196167.3 (emmamglass/PATHGENN), a genome-scale metabolic model of Listeria monocytogenes serotype 1/2a str. 10-4754: 11 reactions and 20 genes.
The model file names no subsystems; reactions are grouped by the subsystem or pathway that their identifiers have in BiGG, VMH, KEGG or MetaCyc, so a group may be only a fragment of its pathway.
The model names genes by KEGG entries, such as lmo:lmo0849. These are probably homologs, not this organism's own genes.

reaction | equation | compartment | EC | gene rule | PMID
2-phenylacetamide amidohydrolase | 2-Phenylacetamide + H2O + H+ <-> NH3 + PACT | cytosol | 3.5.1.4 | lmo:lmo0849 or fbt:D770_25305 or lagg:B0E33_10030 or lmt:LMRG_02147 | -
Phenylacetate-Coa Ligase | PACT + ATP + CoA -> Phenylacetyl-CoA + PPi + AMP + 2 H+ | cytosol | 6.2.1.30 | dalk:DSCA_28400 or dba:Dbac_1405 | -
phenylacetyl-CoA:quinone oxidoreductase | 2 Chinone + H2O + Phenylacetyl-CoA <-> Phenylglyoxylyl-CoA + 2 Quinol | cytosol | 1.17.5.1 | aza:AZKH_2905 | -
phenylglyoxylyl-CoA hydrolase | H2O + Phenylglyoxylyl-CoA -> Benzoylformate + CoA + H+ | cytosol | 3.1.2.25 | aza:AZKH_2905 | -
N-Benzoylglycine amidohydrolase | Hippurate + H2O <-> Glycine + Benzoate | cytosol | 3.5.1.32 | pao:Pat9b_5808 or alf:CFBP5473_01415 | -
Acetaldehyde Dehydrogenase (Acetylating) | NAD + CoA + Acetaldehyde <-> NADH + Acetyl-CoA + H+ | cytosol | 1.2.1.10 | lmt:LMRG_01332 or lmn:LM5578_1252 | -
2,3-Dehydroadipyl-Coa Hydratase | (3S)-3-Hydroxyadipyl-CoA <-> 5-Carboxy-2-pentenoyl-CoA + H2O | cytosol | 4.2.1.17 | dex:HWD60_13890 | -
Phenylpropanoate:NAD+ delta2-oxidoreductase | (E)-Cinnamate + NADH + H+ <-> Phenylpropanoate + NAD | cytosol | 1.3.1.31 | tep:TepRe1_1798 or amo:Anamo_0184 | -
Caffeoyl-CoA O-methyltransferase | Caffeoyl-CoA + S-Adenosyl-L-methionine <-> Feruloyl-CoA + S-Adenosyl-homocysteine + H+ | cytosol | 2.1.1.104 | bce:BC4378 | -
Phenylalanine Transaminase | L-Glutamate + Phenylpyruvate <-> 2-Oxoglutarate + L-Phenylalanine | cytosol | 2.6.1.1, 2.6.1.5, 2.6.1.57 | mdv:C5Q96_00430 or lmn:LM5578_2126 or lmn:LM5578_2098 or pfu:PF0522 | -
D-Phenylalanine:2-oxoglutarate aminotransferase | D-Phenylalanine + 2-Oxoglutarate <-> Phenylpyruvate + D-Glutamate | cytosol | 2.6.1.21 | lmn:LM5578_1766 | -

Subsystem: Phenylalanine metabolism